# Ribosome - Bacillus subtilis subsp. subtilis BSP1
KEGG pathway bsl03010
Organism: Bacillus subtilis subsp. subtilis BSP1 (Prokaryotes > Bacteria > Bacilli > Bacillus)
Projected from a reference pathway through KEGG orthologs, so not all of it need apply to this organism.
Class: Genetic Information Processing > Translation

Genes
- A7A1_3848: 16S ribosomal RNA [K01977]
- A7A1_3851: 16S ribosomal RNA [K01977]
- A7A1_3854: 16S ribosomal RNA [K01977]
- A7A1_3857: 16S ribosomal RNA [K01977]
- A7A1_3860: 16S ribosomal RNA [K01977]
- A7A1_3863: 16S ribosomal RNA [K01977]
- A7A1_3866: 16S ribosomal RNA [K01977]
- A7A1_3869: 16S ribosomal RNA [K01977]
- A7A1_3872: 16S ribosomal RNA [K01977]
- A7A1_3875: 16S ribosomal RNA [K01977]
- A7A1_3849: 23S ribosomal RNA [K01980]
- A7A1_3852: 23S ribosomal RNA [K01980]
- A7A1_3855: 23S ribosomal RNA [K01980]
- A7A1_3858: 23S ribosomal RNA [K01980]
- A7A1_3861: 23S ribosomal RNA [K01980]
- A7A1_3864: 23S ribosomal RNA [K01980]
- A7A1_3867: 23S ribosomal RNA [K01980]
- A7A1_3870: 23S ribosomal RNA [K01980]
- A7A1_3873: 23S ribosomal RNA [K01980]
- A7A1_3876: 23S ribosomal RNA [K01980]
- A7A1_3847: 5S ribosomal RNA [K01985]
- A7A1_3850: 5S ribosomal RNA [K01985]
- A7A1_3853: 5S ribosomal RNA [K01985]
- A7A1_3856: 5S ribosomal RNA [K01985]
- A7A1_3859: 5S ribosomal RNA [K01985]
- A7A1_3862: 5S ribosomal RNA [K01985]
- A7A1_3865: 5S ribosomal RNA [K01985]
- A7A1_3868: 5S ribosomal RNA [K01985]
- A7A1_3871: 5S ribosomal RNA [K01985]
- A7A1_3874: 5S ribosomal RNA [K01985]
- A7A1_2977: 30S ribosomal protein S1 [K02945]
- A7A1_3435: 30S ribosomal protein S2 [K02967]
- A7A1_0084: 30S ribosomal protein S3 [K02982]
- A7A1_1707: 30S ribosomal protein S4 [K02986]
- A7A1_0073: 30S ribosomal protein S5 [K02988]
- A7A1_1277: 30S ribosomal protein S6 [K02990]
- A7A1_0095: 30S ribosomal protein S7 [K02992]
- A7A1_0076: 30S ribosomal protein S8 [K02994]
- A7A1_0056: 30S ribosomal protein S9 (BS10) [K02996]
- A7A1_0091: 30S ribosomal protein [K02946]
- A7A1_0064: 30S ribosomal protein S11 (BS11) [K02948]
- A7A1_0096: 30S ribosomal protein S12 [K02950]
- A7A1_0065: 30S ribosomal protein S13 (BS14) [K02952]
- A7A1_0077: 30S ribosomal protein S14 [K02954]
- A7A1_3838: 30S ribosomal protein S14 [K02954]
- A7A1_3416: 30S ribosomal protein S15 [K02956]
- A7A1_3486: 30S ribosomal protein S16 [K02959]
- A7A1_0081: 30S ribosomal protein S17 [K02961]
- A7A1_1275: 30S ribosomal protein S18 [K02963]
- A7A1_0086: 30S ribosomal protein S19 [K02965]
- A7A1_0874: 30S ribosomal protein S20 [K02968]
- A7A1_3209: 30S ribosomal protein S21 [K02970]
- A7A1_0103: 50S ribosomal protein L1 [K02863]
- A7A1_0087: 50S ribosomal protein L2 [K02886]
- A7A1_0090: 50S ribosomal protein L3 [K02906]
- A7A1_0089: 50S ribosomal protein L4 [K02926]
- A7A1_0078: 50S ribosomal protein L5 [K02931]
- A7A1_0075: 50S ribosomal protein L6 [K02933]
- A7A1_0097: Putative ribosomal protein L7Ae-like protein [K07590]
- A7A1_1247: 50S ribosomal protein L9 [K02939]
- A7A1_0102: 50S ribosomal protein L10 [K02864]
- A7A1_0104: 50S ribosomal protein L11 [K02867]
- A7A1_0101: 50S ribosomal protein L7 / L12 [K02935]
- A7A1_0057: 50S ribosomal protein L13 [K02871]
- A7A1_0080: 50S ribosomal protein L14 [K02874]
- A7A1_0071: 50S ribosomal protein L15 [K02876]
- A7A1_0083: 50S ribosomal protein L16 [K02878]
- 50S ribosomal protein L17 (BL15 (A7A1_0062): BL21) [K02879]
- A7A1_0074: 50S ribosomal protein L18 [K02881]
- A7A1_3481: 50S ribosomal protein L19 [K02884]
- A7A1_3162: 50S ribosomal protein L20 [K02887]
- A7A1_0437: 50S ribosomal protein L21 [K02888]
- A7A1_0085: 50S ribosomal protein L22 [K02890]
- A7A1_0088: 50S ribosomal protein L23 [K02892]
- A7A1_0079: 50S ribosomal protein L24 [K02895]
- A7A1_1825: General stress protein CTC [K02897]
- A7A1_0435: 50S ribosomal protein L27 [K02899]
- A7A1_0082: 50S ribosomal protein L29 [K02904]
- A7A1_0072: 50S ribosomal protein L30 [K02907]
- A7A1_2735: 50S ribosomal protein L31 [K02909]
- A7A1_0518: 50S ribosomal protein L32 [K02911]
- A7A1_0107: 50S ribosomal protein L33 2 [K02913]
- A7A1_3551: 50S ribosomal protein L33 [K02913]
- A7A1_3660: 50S ribosomal protein L33 [K02913]
- A7A1_1289: 50S ribosomal protein L34 [K02914]
- A7A1_3161: 50S ribosomal protein L35 [K02916]
- A7A1_0066: Hypothetical protein (Ribosomal protein L36-like) [K02919]
